Pathway: Metabolic pathways - Ruania alkalisoli (part 4 of 7)
KEGG pathway halt01100
Organism: Ruania alkalisoli (Prokaryotes > Bacteria > Actinomycetota > Ruania)
Genes are placed on KEGG's reference pathway by orthology. The organism may not use every step.

## C1-unit interconversion, prokaryotes (module M00140, partly present)
3) 5,10-Methenyltetrahydrofolate <=> 10-Formyltetrahydrofolate. 5,10-Methenyltetrahydrofolate + H2O <=> 10-Formyltetrahydrofolate + H+ (R01655, EC 3.5.4.9). Catalysed by methylenetetrahydrofolate dehydrogenase (NADP+) / methenyltetrahydrofolate cyclohydrolase: IM660_05455; methenyltetrahydrofolate cyclohydrolase: IM660_02730.
4) 10-Formyltetrahydrofolate <=> Tetrahydrofolate. Reaction R00943. No gene is listed for this step.

## Assimilatory sulfate reduction, sulfate => H2S (module M00176, partly present)
1) Sulfate <=> Adenylyl sulfate. ATP + Sulfate <=> Diphosphate + Adenylyl sulfate (R00529, EC 2.7.7.4). Catalysed by sulfate adenylyltransferase subunit 1: IM660_16390; sulfate adenylyltransferase subunit 2: IM660_16385.
2) Adenylyl sulfate <=> 3'-Phosphoadenylyl sulfate. Reaction R00509. No gene is listed for this step.
3) 3'-Phosphoadenylyl sulfate <=> Sulfite. Thioredoxin + 3'-Phosphoadenylyl sulfate <=> Thioredoxin disulfide + Sulfite + Adenosine 3',5'-bisphosphate (R02021, EC 1.8.4.8). Catalysed by phosphoadenosine phosphosulfate reductase: IM660_16380.
4) Sulfite <=> Hydrogen sulfide. Hydrogen sulfide + 6 Oxidized ferredoxin + 3 H2O <=> Sulfite + 6 Reduced ferredoxin + 6 H+ (R00859, EC 1.8.7.1). Catalysed by sulfite reductase (ferredoxin): IM660_16375.

## Isoleucine biosynthesis, pyruvate => 2-oxobutanoate (module M00535, partly present)
1) Pyruvate <=> (R)-2-Methylmalate. Reaction R07399. No gene is listed for this step.
2) (R)-2-Methylmalate <=> 2-Methylmaleate. (R)-2-Methylmalate <=> 2-Methylmaleate + H2O (R03896, EC 4.2.1.35). Catalysed by 3-isopropylmalate/(R)-2-methylmalate dehydratase large subunit: leuC; 3-isopropylmalate/(R)-2-methylmalate dehydratase small subunit: leuD.
3) 2-Methylmaleate <=> D-erythro-3-Methylmalate. 2-Methylmaleate + H2O <=> D-erythro-3-Methylmalate (R03898, EC 4.2.1.35). Catalysed by 3-isopropylmalate/(R)-2-methylmalate dehydratase large subunit: leuC; 3-isopropylmalate/(R)-2-methylmalate dehydratase small subunit: leuD.
4) D-erythro-3-Methylmalate <=> 2-Oxobutanoate. 2-Oxobutanoate + CO2 + NADH + H+ <=> D-erythro-3-Methylmalate + NAD+ (R00994, EC 1.1.1.85). Catalysed by 3-isopropylmalate dehydrogenase: IM660_12885.

## Betaine degradation, bacteria, betaine => pyruvate (module M00975, partly present)
1) Betaine <=> N,N-Dimethylglycine. Reaction R13016. No gene is listed for this step.
2) N,N-Dimethylglycine <=> Sarcosine. Reaction R01564 or R01565 or R13028. No gene is listed for this step.
3) Sarcosine <=> Glycine. Sarcosine + H2O + Oxygen <=> Glycine + Formaldehyde + Hydrogen peroxide (R00610, EC 1.5.3.1). Catalysed by sarcosine oxidase: solA (IM660_17540).
4) Glycine <=> L-Serine. Reaction R00945 (IM660_05450), as in step 1 of module M00140.
5) L-Serine <=> Pyruvate. L-Serine <=> Pyruvate + Ammonia (R00220, EC 4.3.1.17, 4.3.1.19). Catalysed by L-serine dehydratase: IM660_01500; threonine dehydratase: ilvA (IM660_05630).

## Assimilatory nitrate reduction, nitrate => ammonia (module M00531, partly present)
1) Nitrate <=> Nitrite. Nitrite + Acceptor + H2O <=> Nitrate + Reduced acceptor (R00798, EC 1.7.99.-). Catalysed by assimilatory nitrate reductase electron transfer subunit: IM660_07085; assimilatory nitrate reductase catalytic subunit: IM660_07080.
2) Nitrite <=> Ammonia. Ammonia + 3 NAD+ + 2 H2O <=> Nitrite + 3 NADH + 3 H+ (R00787, EC 1.7.1.15). Catalysed by nitrite reductase (NADH) large subunit: nirB (IM660_07090); nitrite reductase (NADH) small subunit: nirD (IM660_07095).

## Glycogen degradation, glycogen => glucose-6P (module M00855, partly present)
1) Starch <=> D-Glucose 1-phosphate. Starch + Orthophosphate <=> Amylose + D-Glucose 1-phosphate (R02111, EC 2.4.1.1). Catalysed by glycogen phosphorylase: glgP (IM660_13205); 4-alpha-glucanotransferase: malQ (IM660_06945).
2) D-Glucose 1-phosphate <=> D-Glucose 6-phosphate (R08639, EC 5.4.2.2). Catalysed by phosphoglucomutase: IM660_02515.

## Hydroxyproline degradation, trans-4-hydroxy-L-proline => 2-oxoglutarate (module M00948, partly present)
1) Hydroxyproline <=> cis-4-Hydroxy-D-proline. Reaction R03296. No gene is listed for this step.
2) cis-4-Hydroxy-D-proline <=> 1-Pyrroline-4-hydroxy-2-carboxylate. Reaction R11428. No gene is listed for this step.
3) 1-Pyrroline-4-hydroxy-2-carboxylate <=> 2,5-Dioxopentanoate. 1-Pyrroline-4-hydroxy-2-carboxylate + H2O <=> 2,5-Dioxopentanoate + Ammonia (R02280, EC 3.5.4.22). Catalysed by 1-pyrroline-4-hydroxy-2-carboxylate deaminase: IM660_01140.
4) 2,5-Dioxopentanoate <=> 2-Oxoglutarate. 2,5-Dioxopentanoate + NADP+ + H2O <=> 2-Oxoglutarate + NADPH + H+ (R00264, EC 1.2.1.26, 1.2.1.3). Catalysed by aldehyde dehydrogenase (NAD+): IM660_05595; 2,5-dioxopentanoate dehydrogenase: IM660_04945.

## Guanine ribonucleotide degradation, GMP => Urate (module M00959, partly present)
1) GMP <=> Guanosine. GMP + H2O <=> Guanosine + Orthophosphate (R01227, EC 3.1.3.5). Catalysed by 5'-nucleotidase: IM660_16650; 5'-nucleotidase: IM660_16925; 5'/3'-nucleotidase: IM660_16525.
2) Guanosine <=> Guanine. Guanosine + Orthophosphate <=> Guanine + alpha-D-Ribose 1-phosphate (R02147, EC 2.4.2.1). Catalysed by purine-nucleoside phosphorylase: IM660_05645; purine-nucleoside/S-methyl-5'-thioadenosine phosphorylase / adenosine deaminase: IM660_07950.
3) Guanine <=> Xanthine. Reaction R01676. No gene is listed for this step.
4) Xanthine <=> Urate. Reaction R02103 or R02107. No gene is listed for this step.

## Further reactions
Acetoacetyl-[acp] <=> (3R)-3-Hydroxybutanoyl-[acyl-carrier protein]. (3R)-3-Hydroxybutanoyl-[acyl-carrier protein] + NADP+ <=> Acetoacetyl-[acp] + NADPH + H+ (R04533, EC 1.1.1.100). Catalysed by 3-oxoacyl-[acyl-carrier protein] reductase: IM660_15770, IM660_16765.
Butyryl-[acp] + Malonyl-[acyl-carrier protein] <=> 3-Oxohexanoyl-[acp]. Butyryl-[acp] + Malonyl-[acyl-carrier protein] <=> 3-Oxohexanoyl-[acp] + CO2 + Acyl-carrier protein (R04952, EC 2.3.1.179). Catalysed by 3-oxoacyl-[acyl-carrier-protein] synthase II: IM660_10800.
3-Oxohexanoyl-[acp] <=> (3R)-3-Hydroxyhexanoyl-[acyl-carrier protein]. (3R)-3-Hydroxyhexanoyl-[acyl-carrier protein] + NADP+ <=> 3-Oxohexanoyl-[acp] + NADPH + H+ (R04953, EC 1.1.1.100). Catalysed by 3-oxoacyl-[acyl-carrier protein] reductase: IM660_15770, IM660_16765.
Hexanoyl-[acp] + Malonyl-[acyl-carrier protein] <=> 3-Oxooctanoyl-[acp]. Hexanoyl-[acp] + Malonyl-[acyl-carrier protein] <=> 3-Oxooctanoyl-[acp] + CO2 + Acyl-carrier protein (R04957, EC 2.3.1.179). Catalysed by 3-oxoacyl-[acyl-carrier-protein] synthase II: IM660_10800.
3-Oxooctanoyl-[acp] <=> (3R)-3-Hydroxyoctanoyl-[acyl-carrier protein]. (3R)-3-Hydroxyoctanoyl-[acyl-carrier protein] + NADP+ <=> 3-Oxooctanoyl-[acp] + NADPH + H+ (R04536, EC 1.1.1.100). Catalysed by 3-oxoacyl-[acyl-carrier protein] reductase: IM660_15770, IM660_16765.
Octanoyl-[acp] + Malonyl-[acyl-carrier protein] <=> 3-Oxodecanoyl-[acp]. Octanoyl-[acp] + Malonyl-[acyl-carrier protein] <=> 3-Oxodecanoyl-[acp] + CO2 + Acyl-carrier protein (R04960, EC 2.3.1.179). Catalysed by 3-oxoacyl-[acyl-carrier-protein] synthase II: IM660_10800.
3-Oxodecanoyl-[acp] <=> (3R)-3-Hydroxydecanoyl-[acyl-carrier protein]. (3R)-3-Hydroxydecanoyl-[acyl-carrier protein] + NADP+ <=> 3-Oxodecanoyl-[acp] + NADPH (R04534, EC 1.1.1.100). Catalysed by 3-oxoacyl-[acyl-carrier protein] reductase: IM660_15770, IM660_16765.
Decanoyl-[acp] + Malonyl-[acyl-carrier protein] <=> 3-Oxododecanoyl-[acp]. Decanoyl-[acp] + Malonyl-[acyl-carrier protein] <=> 3-Oxododecanoyl-[acp] + CO2 + Acyl-carrier protein (R04963, EC 2.3.1.179). Catalysed by 3-oxoacyl-[acyl-carrier-protein] synthase II: IM660_10800.
3-Oxododecanoyl-[acp] <=> (3R)-3-Hydroxydodecanoyl-[acyl-carrier protein]. (3R)-3-Hydroxydodecanoyl-[acyl-carrier protein] + NADP+ <=> 3-Oxododecanoyl-[acp] + NADPH + H+ (R04964, EC 1.1.1.100). Catalysed by 3-oxoacyl-[acyl-carrier protein] reductase: IM660_15770, IM660_16765.
Dodecanoyl-[acyl-carrier protein] + Malonyl-[acyl-carrier protein] <=> 3-Oxotetradecanoyl-[acp]. Dodecanoyl-[acyl-carrier protein] + Malonyl-[acyl-carrier protein] <=> 3-Oxotetradecanoyl-[acp] + CO2 + Acyl-carrier protein (R04726, EC 2.3.1.179). Catalysed by 3-oxoacyl-[acyl-carrier-protein] synthase II: IM660_10800.
3-Oxotetradecanoyl-[acp] <=> (3R)-3-Hydroxytetradecanoyl-[acyl-carrier protein]. (3R)-3-Hydroxytetradecanoyl-[acyl-carrier protein] + NADP+ <=> 3-Oxotetradecanoyl-[acp] + NADPH + H+ (R04566, EC 1.1.1.100). Catalysed by 3-oxoacyl-[acyl-carrier protein] reductase: IM660_15770, IM660_16765.
Tetradecanoyl-[acp] + Malonyl-[acyl-carrier protein] <=> 3-Oxohexadecanoyl-[acp]. Tetradecanoyl-[acp] + Malonyl-[acyl-carrier protein] <=> 3-Oxohexadecanoyl-[acp] + CO2 + Acyl-carrier protein (R04968, EC 2.3.1.179). Catalysed by 3-oxoacyl-[acyl-carrier-protein] synthase II: IM660_10800.
3-Oxohexadecanoyl-[acp] <=> (3R)-3-Hydroxypalmitoyl-[acyl-carrier protein]. (3R)-3-Hydroxypalmitoyl-[acyl-carrier protein] + NADP+ <=> 3-Oxohexadecanoyl-[acp] + NADPH + H+ (R04543, EC 1.1.1.100). Catalysed by 3-oxoacyl-[acyl-carrier protein] reductase: IM660_15770, IM660_16765.
3-Oxopropanoate <=> 3-Hydroxypropanoate. 3-Hydroxypropanoate + NADP+ <=> 3-Oxopropanoate + NADPH + H+ (R09289, EC 1.1.1.-). Catalysed by 3-hydroxypropanoate dehydrogenase: IM660_05785.
Propanoyl-CoA <=> (S)-Methylmalonyl-CoA. ATP + Propanoyl-CoA + HCO3- <=> ADP + Orthophosphate + (S)-Methylmalonyl-CoA (R01859, EC 6.4.1.3). Catalysed by acetyl-CoA/propionyl-CoA/long-chain acyl-CoA carboxylase, biotin carboxylase, biotin carboxyl carrier protein: IM660_14375; propionyl-CoA/long-chain acyl-CoA carboxylase carboxyl transferase subunit: IM660_14295.
Long-chain trans-2-enoyl-[acyl-carrier protein] => Long-chain acyl-[acyl-carrier protein]. Long-chain acyl-[acyl-carrier protein] + NAD+ <=> Long-chain trans-2-enoyl-[acyl-carrier protein] + NADH + H+ (R13261, EC 1.3.1.118). Catalysed by meromycolic acid enoyl-[acyl-carrier protein] reductase: fabI (IM660_08460).
Very-long-chain trans-2-enoyl-[acyl-carrier protein] => Very-long-chain acyl-[acyl-carrier protein]. Very-long-chain acyl-[acyl-carrier protein] + NAD+ <=> Very-long-chain trans-2-enoyl-[acyl-carrier protein] + NADH + H+ (R13265, EC 1.3.1.118). Catalysed by meromycolic acid enoyl-[acyl-carrier protein] reductase: fabI.
Ultra-long-chain mono-unsaturated trans-2-enoyl-[acyl-carrier protein] <=> Ultra-long-chain mono-unsaturated acyl-[acyl-carrier protein]. Ultra-long-chain mono-unsaturated acyl-[acyl-carrier protein] + NAD+ <=> Ultra-long-chain mono-unsaturated trans-2-enoyl-[acyl-carrier protein] + NADH + H+ (R13269, EC 1.3.1.118). Catalysed by meromycolic acid enoyl-[acyl-carrier protein] reductase: fabI.
Ultra-long-chain di-unsaturated trans-2-enoyl-[acyl-carrier protein] <=> Ultra-long-chain di-unsaturated acyl-[acyl-carrier protein]. Ultra-long-chain di-unsaturated acyl-[acyl-carrier protein] + NAD+ <=> Ultra-long-chain di-unsaturated trans-2-enoyl-[acyl-carrier protein] + NADH + H+ (R13273, EC 1.3.1.118). Catalysed by meromycolic acid enoyl-[acyl-carrier protein] reductase: fabI.
Succinate semialdehyde <=> 4-Hydroxybutanoic acid. 4-Hydroxybutanoic acid + NADP+ <=> Succinate semialdehyde + H+ + NADPH (R09281, EC 1.1.1.-). Catalysed by succinate semialdehyde reductase (NADPH): IM660_04915.
Catechol <=> 2-Hydroxymuconate semialdehyde. Catechol + Oxygen <=> 2-Hydroxymuconate semialdehyde (R00816, EC 1.13.11.2). Catalysed by catechol 2,3-dioxygenase: IM660_17525.
4-Methylcatechol <=> 2-Hydroxy-5-methyl-cis,cis-muconic semialdehyde. 4-Methylcatechol + Oxygen <=> 2-Hydroxy-5-methyl-cis,cis-muconic semialdehyde (R05295, EC 1.13.11.2). Catalysed by catechol 2,3-dioxygenase: IM660_17525.
OPC8-CoA <=> trans-2-Enoyl-OPC8-CoA. OPC8-CoA + FAD <=> trans-2-Enoyl-OPC8-CoA + FADH2 (R07888, EC 1.3.3.6). Catalysed by acyl-CoA oxidase: IM660_16750.
3-Oxo-OPC8-CoA <=> OPC6-CoA. OPC6-CoA + Acetyl-CoA <=> CoA + 3-Oxo-OPC8-CoA (R07891, EC 2.3.1.16). Catalysed by acetyl-CoA acyltransferase: IM660_10165.
OPC6-CoA <=> trans-2-Enoyl-OPC6-CoA. OPC6-CoA + FAD <=> trans-2-Enoyl-OPC6-CoA + FADH2 (R07892, EC 1.3.3.6). Catalysed by acyl-CoA oxidase: IM660_16750.
3-Oxo-OPC6-CoA <=> OPC4-CoA. OPC4-CoA + Acetyl-CoA <=> CoA + 3-Oxo-OPC6-CoA (R07895, EC 2.3.1.16). Catalysed by acetyl-CoA acyltransferase: IM660_10165.
OPC4-CoA <=> trans-2-Enoyl-OPC4-CoA. OPC4-CoA + FAD <=> trans-2-Enoyl-OPC4-CoA + FADH2 (R07896, EC 1.3.3.6). Catalysed by acyl-CoA oxidase: IM660_16750.
3-Oxo-OPC4-CoA <=> (+)-7-Isojasmonic acid CoA. (+)-7-Isojasmonic acid CoA + Acetyl-CoA <=> CoA + 3-Oxo-OPC4-CoA (R07899, EC 2.3.1.16). Catalysed by acetyl-CoA acyltransferase: IM660_10165.
2-Oxoglutarate <=> L-Glutamate. L-Glutamate + NADP+ + H2O <=> 2-Oxoglutarate + Ammonia + NADPH + H+ (R00248, EC 1.4.1.13, 1.4.1.3, 1.4.1.4). Catalysed by glutamate dehydrogenase (NAD(P)+): IM660_06610; glutamate dehydrogenase (NADP+): gdhA (IM660_09405); glutamate synthase (NADPH) large chain: gltB (IM660_08925); glutamate synthase (NADPH) small chain: IM660_08930.
D-Erythrose 4-phosphate + Glycerone phosphate <=> Sedoheptulose 1,7-bisphosphate. Sedoheptulose 1,7-bisphosphate <=> Glycerone phosphate + D-Erythrose 4-phosphate (R01829, EC 4.1.2.13). Catalysed by fructose-bisphosphate aldolase, class II: IM660_02315, IM660_08575, IM660_11520, fbaA.
5'-Methylthioadenosine <=> S-Methyl-5-thio-D-ribose 1-phosphate. 5'-Methylthioadenosine + Orthophosphate <=> Adenine + S-Methyl-5-thio-D-ribose 1-phosphate (R01402, EC 2.4.2.28). Catalysed by purine-nucleoside/S-methyl-5'-thioadenosine phosphorylase / adenosine deaminase: IM660_07950.
Geranylgeranyl diphosphate <=> Prephytoene diphosphate. 2 Geranylgeranyl diphosphate <=> Diphosphate + Prephytoene diphosphate (R02065, EC 2.5.1.32). Catalysed by 15-cis-phytoene synthase: IM660_01875.
Prephytoene diphosphate <=> 15-cis-Phytoene. Prephytoene diphosphate <=> Diphosphate + 15-cis-Phytoene (R04218, EC 2.5.1.32). Catalysed by 15-cis-phytoene synthase: IM660_01875.
Dolichyl phosphate D-mannose + [Protein]-L-serine <=> (Man)1 (Ser/Thr)1. Dolichyl phosphate D-mannose + [Protein]-L-serine <=> Dolichyl phosphate + G13027 (R07620, EC 2.4.1.109). Catalysed by dolichyl-phosphate-mannose-protein mannosyltransferase: IM660_04700.
5-Oxopentanoate <=> Glutarate. 5-Oxopentanoate + NAD+ + H2O <=> Glutarate + NADH + H+ (R02401, EC 1.2.1.20). Catalysed by succinate-semialdehyde dehydrogenase / glutarate-semialdehyde dehydrogenase: IM660_14270.
L-2-Aminoadipate <=> 2-Oxoadipate. L-2-Aminoadipate + 2-Oxoglutarate <=> 2-Oxoadipate + L-Glutamate (R01939, EC 2.6.1.39). Catalysed by 2-aminoadipate transaminase: IM660_08130, IM660_19655.
D-Glycerate <=> 2-Phospho-D-glycerate. D-Glycerate + ATP <=> 2-Phospho-D-glycerate + ADP (R08572, EC 2.7.1.165). Catalysed by glycerate 2-kinase: IM660_10520, IM660_11930, IM660_12960.
2-Phosphoglycolate <=> Glycolate. 2-Phosphoglycolate + H2O <=> Glycolate + Orthophosphate (R01334, EC 3.1.3.18). Catalysed by phosphoglycolate phosphatase: IM660_08655.
Glyoxylate + L-Glutamate <=> 2-Oxoglutarate + Glycine. Glycine + 2-Oxoglutarate <=> Glyoxylate + L-Glutamate (R00372, EC 2.6.1.-). Catalysed by 2-aminoadipate transaminase: IM660_08130, IM660_19655.
Glyoxylate <=> Glycine. L-Alanine + Glyoxylate <=> Pyruvate + Glycine (R00369, EC 2.6.1.-). Catalysed by 2-aminoadipate transaminase: IM660_08130, IM660_19655.
Malonyl-[acp] methyl ester <=> 3-Ketoglutaryl-[acp] methyl ester. Malonyl-[acp] methyl ester + Malonyl-[acyl-carrier protein] <=> 3-Ketoglutaryl-[acp] methyl ester + CO2 + Acyl-carrier protein (R10115, EC 2.3.1.179). Catalysed by 3-oxoacyl-[acyl-carrier-protein] synthase II: IM660_10800.
3-Ketoglutaryl-[acp] methyl ester <=> 3-Hydroxyglutaryl-[acp] methyl ester. 3-Ketoglutaryl-[acp] methyl ester + NADPH + H+ <=> 3-Hydroxyglutaryl-[acp] methyl ester + NADP+ (R10116, EC 1.1.1.100). Catalysed by 3-oxoacyl-[acyl-carrier protein] reductase: IM660_15770, IM660_16765.
Glutaryl-[acp] methyl ester <=> 3-Ketopimeloyl-[acp] methyl ester. Glutaryl-[acp] methyl ester + Malonyl-[acyl-carrier protein] <=> 3-Ketopimeloyl-[acp] methyl ester + CO2 + Acyl-carrier protein (R10119, EC 2.3.1.179). Catalysed by 3-oxoacyl-[acyl-carrier-protein] synthase II: IM660_10800.
3-Ketopimeloyl-[acp] methyl ester <=> 3-Hydroxypimeloyl-[acp] methyl ester. 3-Ketopimeloyl-[acp] methyl ester + NADPH + H+ <=> 3-Hydroxypimeloyl-[acp] methyl ester + NADP+ (R10120, EC 1.1.1.100). Catalysed by 3-oxoacyl-[acyl-carrier protein] reductase: IM660_15770, IM660_16765.
Thiamin monophosphate <=> Thiamin diphosphate. ATP + Thiamin monophosphate <=> ADP + Thiamin diphosphate (R00617, EC 2.7.4.16). Catalysed by thiamine-monophosphate kinase: IM660_12390.
2-Methoxy-6-all-trans-polyprenyl-1,4-benzoquinol <=> 5-Methoxy-2-methyl-3-(all-trans-polyprenyl)benzene-1,4-diol. S-Adenosyl-L-methionine + 2-Methoxy-6-all-trans-polyprenyl-1,4-benzoquinol <=> S-Adenosyl-L-homocysteine + 5-Methoxy-2-methyl-3-(all-trans-polyprenyl)benzene-1,4-diol (R09737, EC 2.1.1.201). Catalysed by demethylmenaquinone methyltransferase / 2-methoxy-6-polyprenyl-1,4-benzoquinol methylase: IM660_15535.
UDP-glucose <=> UDP-glucuronate. UDP-glucose + H2O + 2 NAD+ <=> UDP-glucuronate + 2 NADH + 2 H+ (R00286, EC 1.1.1.22). Catalysed by UDPglucose 6-dehydrogenase: IM660_13910.
Xylitol <=> D-Xylulose. Xylitol + NAD+ <=> D-Xylulose + NADH + H+ (R01896, EC 1.1.1.14). Catalysed by L-iditol 2-dehydrogenase: IM660_00530, IM660_12105, IM660_15800, IM660_19555.
D-Xylulose <=> D-Xylulose 5-phosphate. ATP + D-Xylulose <=> ADP + D-Xylulose 5-phosphate (R01639, EC 2.7.1.17). Catalysed by xylulokinase: IM660_02300, IM660_15870.
Cob(II)yrinate a,c diamide <=> Adenosyl cobyrinate a,c diamide. 2 ATP + 2 Cob(II)yrinate a,c diamide + [Reduced NADPH---hemoprotein reductase] <=> 2 Triphosphate + 2 Adenosyl cobyrinate a,c diamide + [Oxidized NADPH---hemoprotein reductase] (R12184, EC 2.5.1.17). Catalysed by cob(I)alamin adenosyltransferase: IM660_13095; cob(I)alamin adenosyltransferase: IM660_09305.
N1-(5-Phospho-alpha-D-ribosyl)-5,6-dimethylbenzimidazole <=> alpha-Ribazole. N1-(5-Phospho-alpha-D-ribosyl)-5,6-dimethylbenzimidazole + H2O <=> alpha-Ribazole + Orthophosphate (R04594, EC 3.1.3.73). Catalysed by ribonuclease H / adenosylcobalamin/alpha-ribazole phosphatase: IM660_10730.
trans-Cinnamate <=> cis-3-(3-Carboxyethenyl)-3,5-cyclohexadiene-1,2-diol. trans-Cinnamate + Oxygen + NADH + H+ <=> cis-3-(3-Carboxyethenyl)-3,5-cyclohexadiene-1,2-diol + NAD+ (R06783, EC 1.14.12.19). Catalysed by 3-phenylpropionate/trans-cinnamate dioxygenase ferredoxin reductase component: IM660_03520, IM660_05400; 3-phenylpropionate/trans-cinnamate dioxygenase ferredoxin component: IM660_08400.
(GlcA)2 (GlcNAc)2 (S)2 <=> (GlcA)2 (GlcNAc)1 (S)2. G13038 + H2O <=> G13039 + N-Acetyl-D-glucosamine (R07816, EC 3.2.1.50). Catalysed by alpha-N-acetylglucosaminidase: IM660_17280.
(3S)-3-Hydroxyadipyl-CoA <=> 3-Oxoadipyl-CoA. (3S)-3-Hydroxyadipyl-CoA + NAD+ <=> 3-Oxoadipyl-CoA + NADH + H+ (R06941, EC 1.1.1.157). Catalysed by 3-hydroxybutyryl-CoA dehydrogenase: IM660_00295.
3-Oxoadipyl-CoA <=> Succinyl-CoA. Succinyl-CoA + Acetyl-CoA <=> CoA + 3-Oxoadipyl-CoA (R00829, EC 2.3.1.16). Catalysed by acetyl-CoA acyltransferase: IM660_10165.
L-Galactose <=> L-Galactono-1,4-lactone. L-Galactose + NAD+ <=> L-Galactono-1,4-lactone + NADH + H+ (R07675, EC 1.1.1.122). Catalysed by D-threo-aldose 1-dehydrogenase: IM660_02065, IM660_07610, IM660_18140.
Isopenicillin N <=> Penicillin N (R04147, EC 5.1.1.17). Catalysed by isopenicillin-N epimerase: IM660_18840.
5,10-Methylenetetrahydromethanopterin <=> 5-Methyl-5,6,7,8-tetrahydromethanopterin. 5,10-Methylenetetrahydromethanopterin + Reduced coenzyme F420 <=> 5-Methyl-5,6,7,8-tetrahydromethanopterin + Coenzyme F420 (R04464, EC 1.5.98.2). Catalysed by 5,10-methylenetetrahydromethanopterin reductase: IM660_01200.
(6Z,9Z,12Z,15Z,18Z,21Z)-Tetracosahexaenoyl-CoA => (2E,6Z,9Z,12Z,15Z,18Z,21Z)-Tetracosaheptaenoyl-CoA. (6Z,9Z,12Z,15Z,18Z,21Z)-Tetracosahexaenoyl-CoA + Oxygen <=> (2E,6Z,9Z,12Z,15Z,18Z,21Z)-Tetracosaheptaenoyl-CoA + Hydrogen peroxide (R07934, EC 1.3.3.6). Catalysed by acyl-CoA oxidase: IM660_16750.
(6Z,9Z,12Z,15Z,18Z)-Tetracosapentaenoyl-CoA => (2E,6Z,9Z,12Z,15Z,18Z)-Tetracosahexaenoyl-CoA. (6Z,9Z,12Z,15Z,18Z)-Tetracosapentaenoyl-CoA + Oxygen <=> (2E,6Z,9Z,12Z,15Z,18Z)-Tetracosahexaenoyl-CoA + Hydrogen peroxide (R07950, EC 1.3.3.6). Catalysed by acyl-CoA oxidase: IM660_16750.
Anthraniloyl-CoA <=> 2-Methylquinolin-4-ol. Anthraniloyl-CoA + 2 Malonyl-CoA <=> 2-Methylquinolin-4-ol + 3 CO2 + 3 CoA (R12049, EC 2.3.1.-). Catalysed by acyl carrier protein: IM660_10795.
Indoleglycerol phosphate <=> Indole. Indoleglycerol phosphate <=> Indole + D-Glyceraldehyde 3-phosphate (R02340, EC 4.2.1.20). Catalysed by tryptophan synthase alpha chain: IM660_08915; tryptophan synthase beta chain: trpB.
Acetate <=> Acetyl-CoA. ATP + Acetate + CoA <=> AMP + Diphosphate + Acetyl-CoA (R00235, EC 6.2.1.1). Catalysed by acetyl-CoA synthetase: acs (IM660_03325).
L-Gulonate <=> L-Gulono-1,4-lactone. L-Gulono-1,4-lactone + H2O <=> L-Gulonate (R02933, EC 3.1.1.17). Catalysed by gluconolactonase: IM660_02725.
5,10-Methylenetetrahydrofolate <=> 5-Methyltetrahydrofolate. 5-Methyltetrahydrofolate + NAD+ <=> 5,10-Methylenetetrahydrofolate + NADH + H+ (R07168, EC 1.5.1.54). Catalysed by methylenetetrahydrofolate reductase (NADH): IM660_01750.
2-Oxo-3-hydroxy-4-phosphobutanoate <=> O-Phospho-4-hydroxy-L-threonine. O-Phospho-4-hydroxy-L-threonine + 2-Oxoglutarate <=> 2-Oxo-3-hydroxy-4-phosphobutanoate + L-Glutamate (R05085, EC 2.6.1.52). Catalysed by phosphoserine aminotransferase: IM660_04305.
Pyridoxine phosphate <=> Pyridoxal phosphate. Pyridoxine phosphate + Oxygen <=> Hydrogen peroxide + Pyridoxal phosphate (R00278, EC 1.4.3.5). Catalysed by pyridoxamine 5'-phosphate oxidase: IM660_02745, IM660_17085.
Thiamin monophosphate <=> Thiamine. Thiamin monophosphate + H2O <=> Thiamine + Orthophosphate (R02135, EC 3.1.3.100). Catalysed by ribosome biogenesis GTPase / thiamine phosphate phosphatase: rsgA (IM660_13530).
2-trans,6-trans-Farnesal <=> Farnesoic acid. 2-trans,6-trans-Farnesal + NAD+ + H2O <=> Farnesoic acid + NADH + H+ (R08146, EC 1.2.1.3). Catalysed by aldehyde dehydrogenase (NAD+): IM660_05595.
Coenzyme F420-0 <=> Coenzyme F420-1. Coenzyme F420-0 + GTP + L-Glutamate <=> Coenzyme F420-1 + GDP + Orthophosphate (R09399, EC 6.3.2.31). Catalysed by coenzyme F420-0:L-glutamate ligase / coenzyme F420-1:gamma-L-glutamate ligase: cofE (IM660_07155).
Coenzyme F420-1 <=> Coenzyme F420. Coenzyme F420-1 + GTP + L-Glutamate <=> Coenzyme F420 + GDP + Orthophosphate (R09400, EC 6.3.2.34). Catalysed by coenzyme F420-0:L-glutamate ligase / coenzyme F420-1:gamma-L-glutamate ligase: cofE.
Maleic acid <=> Fumarate (R01087, EC 5.2.1.1). Catalysed by maleate isomerase: IM660_14240.
L-Threonine <=> 2-Oxobutanoate. L-Threonine <=> 2-Oxobutanoate + Ammonia (R00996, EC 4.3.1.19). Catalysed by threonine dehydratase: ilvA.
(Gal)1 (GlcNAc)2 (S)1 <=> (Gal)1 (GlcNAc)1 (S)1. G13074 + H2O <=> G01391 + N-Acetyl-D-glucosamine (R07809, EC 3.2.1.52). Catalysed by hexosaminidase: IM660_04685, IM660_18270.
(Gal)1 (GlcNAc)2 (S)2 <=> (Gal)1 (GlcNAc)1 (S)1. G13073 + H2O <=> G01391 + N-Acetyl-D-glucosamine 6-sulfate (R07810, EC 3.2.1.52). Catalysed by hexosaminidase: IM660_04685, IM660_18270.
Ammonia <=> L-Glutamine. ATP + L-Glutamate + Ammonia <=> ADP + Orthophosphate + L-Glutamine (R00253, EC 6.3.1.2). Catalysed by glutamine synthetase: glnA (IM660_10595), glnA (IM660_10685).
Very-long-chain acyl-CoA <=> Very-long-chain alpha-carboxyacyl-CoA. ATP + Very-long-chain acyl-CoA + HCO3- <=> ADP + Orthophosphate + Very-long-chain alpha-carboxyacyl-CoA (R13256, EC 6.4.1.-). Catalysed by acetyl-CoA/propionyl-CoA/long-chain acyl-CoA carboxylase, biotin carboxylase, biotin carboxyl carrier protein: IM660_14375; propionyl-CoA/long-chain acyl-CoA carboxylase carboxyl transferase subunit: IM660_14295.
(2R)-3-Sulfolactate <=> 3-Sulfopyruvate. (2R)-3-Sulfolactate + NAD+ <=> 3-Sulfopyruvate + NADH + H+ (R07136, EC 1.1.1.37). Catalysed by malate dehydrogenase: IM660_05415.
Propanoyl-CoA <=> Propenoyl-CoA. Propanoyl-CoA + Oxygen <=> Propenoyl-CoA + Hydrogen peroxide (R12356, EC 1.3.3.6). Catalysed by acyl-CoA oxidase: IM660_16750.
3-Oxopropanoate <=> Acetyl-CoA. 3-Oxopropanoate + CoA + NAD+ <=> Acetyl-CoA + CO2 + NADH + H+ (R00705, EC 1.2.1.18, 1.2.1.27). Catalysed by malonate-semialdehyde dehydrogenase (acetylating) / methylmalonate-semialdehyde dehydrogenase: mmsA (IM660_04910), IM660_07350, IM660_15820.
3-Oxopropanoate <=> Acetyl-CoA. 3-Oxopropanoate + CoA + NADP+ <=> Acetyl-CoA + CO2 + NADPH + H+ (R00706, EC 1.2.1.18). Catalysed by malonate-semialdehyde dehydrogenase (acetylating) / methylmalonate-semialdehyde dehydrogenase: mmsA, IM660_07350, IM660_15820.
O-Phospho-L-homoserine <=> L-Threonine. O-Phospho-L-homoserine + H2O <=> L-Threonine + Orthophosphate (R01466, EC 4.2.3.1). Catalysed by threonine synthase: IM660_13425.
L-Ribulose 5-phosphate <=> D-Xylulose 5-phosphate (R05850, EC 5.1.3.4). Catalysed by L-ribulose-5-phosphate 4-epimerase: IM660_02305, IM660_16180.
D-Galacturonate <=> D-Tagaturonate (R01983, EC 5.3.1.12). Catalysed by glucuronate isomerase: uxaC.
dTDP-3,4-dioxo-2,6-dideoxy-D-glucose <=> dTDP-4-oxo-2,6-dideoxy-D-allose. dTDP-3,4-dioxo-2,6-dideoxy-D-glucose + NADPH + H+ <=> dTDP-4-oxo-2,6-dideoxy-D-allose + NADP+ (R11051, EC 1.1.1.-). Catalysed by NDP-hexose C3-ketoreductase / dTDP-4-oxo-2-deoxy-alpha-D-pentos-2-ene 2,3-reductase: IM660_06075.
(Z)-3-Ureidoacrylate peracid <=> (Z)-3-Peroxyaminoacrylate. (Z)-3-Ureidoacrylate peracid + H2O <=> (Z)-3-Peroxyaminoacrylate + Carbamate (R09947, EC 3.5.1.110). Catalysed by ureidoacrylate peracid hydrolase: IM660_02735.
3-Aminopropanal <=> beta-Alanine. 3-Aminopropanal + NAD+ + H2O <=> beta-Alanine + NADH + H+ (R00904, EC 1.2.1.3). Catalysed by aldehyde dehydrogenase (NAD+): IM660_05595.
L-Glutamate + L-Cysteine <=> gamma-L-Glutamyl-L-cysteine. ATP + L-Glutamate + L-Cysteine <=> ADP + Orthophosphate + gamma-L-Glutamyl-L-cysteine (R00894, EC 6.3.2.2). Catalysed by glutamate---cysteine ligase / carboxylate-amine ligase: IM660_14975.
UDP-N-acetyl-2-amino-2-deoxy-D-glucuronate <=> UDP-2-acetamido-2-deoxy-alpha-D-ribo-hex-3-uluronate. UDP-N-acetyl-2-amino-2-deoxy-D-glucuronate + NAD+ <=> UDP-2-acetamido-2-deoxy-alpha-D-ribo-hex-3-uluronate + NADH + H+ (R10140, EC 1.1.1.335). Catalysed by UDP-N-acetyl-2-amino-2-deoxyglucuronate dehydrogenase: IM660_02185, IM660_02195, IM660_11160.
UDP-2-acetamido-3-amino-2,3-dideoxy-alpha-D-glucuronate <=> UDP-2,3-diacetamido-2,3-dideoxy-alpha-D-glucuronate. Acetyl-CoA + UDP-2-acetamido-3-amino-2,3-dideoxy-alpha-D-glucuronate <=> CoA + UDP-2,3-diacetamido-2,3-dideoxy-alpha-D-glucuronate (R10100, EC 2.3.1.201). Catalysed by UDP-2-acetamido-3-amino-2,3-dideoxy-glucuronate N-acetyltransferase: IM660_13995, IM660_14140.
Decaprenol phosphate + UDP-N-acetyl-D-glucosamine <=> GlcNAc-pyrophosphoryldecaprenol. UDP-N-acetyl-D-glucosamine + Decaprenol phosphate <=> UMP + GlcNAc-pyrophosphoryldecaprenol (R12075, EC 2.7.8.35). Catalysed by UDP-GlcNAc:undecaprenyl-phosphate/decaprenyl-phosphate GlcNAc-1-phosphate transferase: IM660_13390.
GDP-4-dehydro-6-deoxy-D-mannose <=> GDP-4-amino-4,6-dideoxy-alpha-D-mannose. GDP-4-amino-4,6-dideoxy-alpha-D-mannose + 2-Oxoglutarate <=> GDP-4-dehydro-6-deoxy-D-mannose + L-Glutamate (R10460, EC 2.6.1.102). Catalysed by perosamine synthetase: IM660_18655.
N4-Acetylaminobutanal <=> 4-Acetamidobutanoate. N4-Acetylaminobutanal + NAD+ + H2O <=> 4-Acetamidobutanoate + NADH + H+ (R05050, EC 1.2.1.3). Catalysed by aldehyde dehydrogenase (NAD+): IM660_05595.
1-Acyl-sn-glycerol 3-phosphate <=> Phosphatidate. Phosphatidate + CoA <=> 1-Acyl-sn-glycerol 3-phosphate + Acyl-CoA (R02241, EC 2.3.1.51). Catalysed by 1-acyl-sn-glycerol-3-phosphate acyltransferase: IM660_00965, IM660_09210.
Phosphatidate <=> CDP-diacylglycerol. CTP + Phosphatidate <=> Diphosphate + CDP-diacylglycerol (R01799, EC 2.7.7.41). Catalysed by phosphatidate cytidylyltransferase: IM660_07530.
L-Arogenate <=> L-Phenylalanine. L-Arogenate <=> L-Phenylalanine + H2O + CO2 (R00691, EC 4.2.1.51). Catalysed by prephenate dehydratase: IM660_07370.
